A KEGG organism pathway
Organism: Klebsiella pneumoniae PMK1 (Prokaryotes > Bacteria > Enterobacteria > Klebsiella)
Projected from a reference pathway through KEGG orthologs, so not all of it need apply to this organism.

Reaction sequence 1:
1. Pyruvate => (S)-2-Acetolactate. (S)-2-Acetolactate + CO2 <=> 2 Pyruvate (R00226, EC 2.2.1.6). Catalysed by acetolactate synthase I/II/III large subunit: ilvI_1 (PMK1_00565), ilvB (PMK1_01580), ilvG (PMK1_01754), ilvI_2 (PMK1_02390), budB (PMK1_04422); acetolactate synthase I/III small subunit: ilvN (PMK1_01579), ilvH (PMK1_02391); acetolactate synthase II small subunit: ilvM (PMK1_01755).
2. (S)-2-Acetolactate <=> 3-Hydroxy-3-methyl-2-oxobutanoic acid (R05071, EC 1.1.1.86). Catalysed by ketol-acid reductoisomerase: ilvC (PMK1_01760).
3. 3-Hydroxy-3-methyl-2-oxobutanoic acid => (R)-2,3-Dihydroxy-3-methylbutanoate. (R)-2,3-Dihydroxy-3-methylbutanoate + NADP+ <=> 3-Hydroxy-3-methyl-2-oxobutanoic acid + NADPH + H+ (R04440, EC 1.1.1.86). Catalysed by ketol-acid reductoisomerase: ilvC.
Alternative to steps 2-3: (S)-2-Acetolactate => (R)-2,3-Dihydroxy-3-methylbutanoate. (R)-2,3-Dihydroxy-3-methylbutanoate + NADP+ <=> (S)-2-Acetolactate + NADPH + H+ (R04439, EC 1.1.1.86). Catalysed by ketol-acid reductoisomerase: ilvC.
4. (R)-2,3-Dihydroxy-3-methylbutanoate => 3-Methyl-2-oxobutanoic acid. (R)-2,3-Dihydroxy-3-methylbutanoate <=> 3-Methyl-2-oxobutanoic acid + H2O (R04441, EC 4.2.1.9). Catalysed by dihydroxy-acid dehydratase: ilvD (PMK1_01757).
5. 3-Methyl-2-oxobutanoic acid <=> L-Valine. L-Valine + 2-Oxoglutarate <=> 3-Methyl-2-oxobutanoic acid + L-Glutamate (R01214, EC 2.6.1.42). Catalysed by branched-chain amino acid aminotransferase: ilvE (PMK1_01756).
6. New starting compound: 2-Oxobutanoate => (S)-2-Aceto-2-hydroxybutanoate. Pyruvate + 2-Oxobutanoate <=> (S)-2-Aceto-2-hydroxybutanoate + CO2 (R08648, EC 2.2.1.6). Catalysed by acetolactate synthase I/II/III large subunit: ilvI_1, ilvB, ilvG, ilvI_2, budB; acetolactate synthase I/III small subunit: ilvN, ilvH; acetolactate synthase II small subunit: ilvM.
7. (S)-2-Aceto-2-hydroxybutanoate <=> (R)-3-Hydroxy-3-methyl-2-oxopentanoate (R05069, EC 1.1.1.86). Catalysed by ketol-acid reductoisomerase: ilvC.
8. (R)-3-Hydroxy-3-methyl-2-oxopentanoate => (R)-2,3-Dihydroxy-3-methylpentanoate. (R)-2,3-Dihydroxy-3-methylpentanoate + NADP+ <=> (R)-3-Hydroxy-3-methyl-2-oxopentanoate + NADPH + H+ (R05068, EC 1.1.1.86). Catalysed by ketol-acid reductoisomerase: ilvC.
9. (R)-2,3-Dihydroxy-3-methylpentanoate => (S)-3-Methyl-2-oxopentanoic acid. (R)-2,3-Dihydroxy-3-methylpentanoate <=> (S)-3-Methyl-2-oxopentanoic acid + H2O (R05070, EC 4.2.1.9). Catalysed by dihydroxy-acid dehydratase: ilvD.
10. (S)-3-Methyl-2-oxopentanoic acid <=> L-Isoleucine. L-Isoleucine + 2-Oxoglutarate <=> (S)-3-Methyl-2-oxopentanoic acid + L-Glutamate (R02199, EC 2.6.1.42). Catalysed by branched-chain amino acid aminotransferase: ilvE.

Reaction sequence 2:
1. L-Aspartate => 4-Phospho-L-aspartate. ATP + L-Aspartate <=> ADP + 4-Phospho-L-aspartate (R00480, EC 2.7.2.4). Catalysed by aspartate kinase: lysC (PMK1_01886); bifunctional aspartokinase / homoserine dehydrogenase 1: thrA (PMK1_02321); bifunctional aspartokinase / homoserine dehydrogenase 2: metL (PMK1_01724).
2. 4-Phospho-L-aspartate => L-Aspartate 4-semialdehyde. L-Aspartate 4-semialdehyde + Orthophosphate + NADP+ <=> 4-Phospho-L-aspartate + NADPH + H+ (R02291, EC 1.2.1.11). Catalysed by aspartate-semialdehyde dehydrogenase: asd_1 (PMK1_01302), asd_2 (PMK1_04114).
3. L-Aspartate 4-semialdehyde => (2S,4S)-4-Hydroxy-2,3,4,5-tetrahydrodipicolinate. L-Aspartate 4-semialdehyde + Pyruvate <=> (2S,4S)-4-Hydroxy-2,3,4,5-tetrahydrodipicolinate + H2O (R10147, EC 4.3.3.7). Catalysed by 4-hydroxy-tetrahydrodipicolinate synthase: dapA_1 (PMK1_00309), dapA_2 (PMK1_03956), dapA_3 (PMK1_04768).
4. (2S,4S)-4-Hydroxy-2,3,4,5-tetrahydrodipicolinate => 2,3,4,5-Tetrahydrodipicolinate. 2,3,4,5-Tetrahydrodipicolinate + NAD+ + H2O <=> (2S,4S)-4-Hydroxy-2,3,4,5-tetrahydrodipicolinate + NADH + H+ (R04198, EC 1.17.1.8). Catalysed by 4-hydroxy-tetrahydrodipicolinate reductase: dapB (PMK1_02347). Alternatively: 2,3,4,5-Tetrahydrodipicolinate + NADP+ + H2O <=> (2S,4S)-4-Hydroxy-2,3,4,5-tetrahydrodipicolinate + NADPH + H+ (R04199, EC 1.17.1.8). Catalysed by 4-hydroxy-tetrahydrodipicolinate reductase: dapB.
5. 2,3,4,5-Tetrahydrodipicolinate => N-Succinyl-2-L-amino-6-oxoheptanedioate. Succinyl-CoA + 2,3,4,5-Tetrahydrodipicolinate + H2O <=> CoA + N-Succinyl-2-L-amino-6-oxoheptanedioate (R04365, EC 2.3.1.117). Catalysed by 2,3,4,5-tetrahydropyridine-2,6-dicarboxylate N-succinyltransferase: dapD (PMK1_02487).
6. N-Succinyl-2-L-amino-6-oxoheptanedioate => N-Succinyl-LL-2,6-diaminoheptanedioate. N-Succinyl-LL-2,6-diaminoheptanedioate + 2-Oxoglutarate <=> N-Succinyl-2-L-amino-6-oxoheptanedioate + L-Glutamate (R04475, EC 2.6.1.17). Catalysed by acetylornithine/N-succinyldiaminopimelate aminotransferase: argD (PMK1_01249).
7. N-Succinyl-LL-2,6-diaminoheptanedioate => LL-2,6-Diaminoheptanedioate. N-Succinyl-LL-2,6-diaminoheptanedioate + H2O <=> Succinate + LL-2,6-Diaminoheptanedioate (R02734, EC 3.5.1.18). Catalysed by succinyl-diaminopimelate desuccinylase: dapE_1 (PMK1_00302), dapE_2 (PMK1_04074).
8. LL-2,6-Diaminoheptanedioate <=> meso-2,6-Diaminoheptanedioate (R02735, EC 5.1.1.7). Catalysed by diaminopimelate epimerase: dapF (PMK1_01795).
9. meso-2,6-Diaminoheptanedioate => L-Lysine. meso-2,6-Diaminoheptanedioate <=> L-Lysine + CO2 (R00451, EC 4.1.1.20). Catalysed by diaminopimelate decarboxylase: lysA (PMK1_00733).

Reaction sequence 3 (genes listed for only part of it):
1. L-Aspartate => 4-Phospho-L-aspartate. Reaction R00480 (lysC, thrA, metL), as in step 1 of reaction sequence 2.
2. 4-Phospho-L-aspartate => L-Aspartate 4-semialdehyde. Reaction R02291 (asd_1, asd_2), as in step 2 of reaction sequence 2.
3. L-Aspartate 4-semialdehyde => L-Homoserine. L-Homoserine + NAD+ <=> L-Aspartate 4-semialdehyde + NADH + H+ (R01773, EC 1.1.1.3). Catalysed by bifunctional aspartokinase / homoserine dehydrogenase 1: thrA; bifunctional aspartokinase / homoserine dehydrogenase 2: metL. Alternatively: L-Homoserine + NADP+ <=> L-Aspartate 4-semialdehyde + NADPH + H+ (R01775, EC 1.1.1.3). Catalysed by bifunctional aspartokinase / homoserine dehydrogenase 1: thrA; bifunctional aspartokinase / homoserine dehydrogenase 2: metL.
4. L-Homoserine => O-Succinyl-L-homoserine. Succinyl-CoA + L-Homoserine <=> CoA + O-Succinyl-L-homoserine (R01777, EC 2.3.1.46). Catalysed by homoserine O-succinyltransferase/O-acetyltransferase: metA (PMK1_01875).
5. O-Succinyl-L-homoserine => L-Cystathionine. O-Succinyl-L-homoserine + L-Cysteine <=> L-Cystathionine + Succinate (R03260, EC 2.5.1.48). Catalysed by cystathionine gamma-synthase: metB (PMK1_01723).
6. From the product of step 3: L-Homoserine => O-Phospho-L-homoserine. ATP + L-Homoserine <=> ADP + O-Phospho-L-homoserine (R01771, EC 2.7.1.39). Catalysed by homoserine kinase: thrB (PMK1_02322).
7. O-Phospho-L-homoserine => L-Cystathionine. Reaction R13363. No gene is listed for this step.
8. L-Cystathionine => L-Homocysteine. L-Cystathionine + H2O <=> L-Homocysteine + Ammonia + Pyruvate (R01286, EC 4.4.1.13). Catalysed by cysteine-S-conjugate beta-lyase: metC_2 (PMK1_00902), metC_3 (PMK1_04045); cysteine-S-conjugate beta-lyase: patB (PMK1_03829).
9. L-Homocysteine => L-Methionine. 5-Methyltetrahydrofolate + L-Homocysteine <=> Tetrahydrofolate + L-Methionine (R00946, EC 2.1.1.13). Catalysed by 5-methyltetrahydrofolate--homocysteine methyltransferase: metH (PMK1_01880). Alternatively: 5-Methyltetrahydropteroyltri-L-glutamate + L-Homocysteine <=> Tetrahydropteroyltri-L-glutamate + L-Methionine (R04405, EC 2.1.1.14). Catalysed by 5-methyltetrahydropteroyltriglutamate--homocysteine methyltransferase: metE (PMK1_01812), xecA1 (PMK1_04519).

Reaction sequence 4:
1. 5-Phospho-alpha-D-ribose 1-diphosphate => 1-(5-Phospho-D-ribosyl)-ATP. 1-(5-Phospho-D-ribosyl)-ATP + Diphosphate <=> ATP + 5-Phospho-alpha-D-ribose 1-diphosphate (R01071, EC 2.4.2.17). Catalysed by ATP phosphoribosyltransferase: hisG (PMK1_04918).
2. 1-(5-Phospho-D-ribosyl)-ATP => Phosphoribosyl-AMP. 1-(5-Phospho-D-ribosyl)-ATP + H2O <=> Phosphoribosyl-AMP + Diphosphate (R04035, EC 3.6.1.31). Catalysed by phosphoribosyl-AMP cyclohydrolase / phosphoribosyl-ATP pyrophosphohydrolase: hisE (PMK1_04925).
3. Phosphoribosyl-AMP => 5-(5-Phospho-D-ribosylaminoformimino)-1-(5-phosphoribosyl)-imidazole-4-carboxamide. Phosphoribosyl-AMP + H2O <=> 5-(5-Phospho-D-ribosylaminoformimino)-1-(5-phosphoribosyl)-imidazole-4-carboxamide (R04037, EC 3.5.4.19). Catalysed by phosphoribosyl-AMP cyclohydrolase / phosphoribosyl-ATP pyrophosphohydrolase: hisE.
4. 5-(5-Phospho-D-ribosylaminoformimino)-1-(5-phosphoribosyl)-imidazole-4-carboxamide <=> N-(5'-Phospho-D-1'-ribulosylformimino)-5-amino-1-(5''-phospho-D-ribosyl)-4-imidazolecarboxamide (R04640, EC 5.3.1.16). Catalysed by phosphoribosylformimino-5-aminoimidazole carboxamide ribotide isomerase: hisA (PMK1_04923).
5. N-(5'-Phospho-D-1'-ribulosylformimino)-5-amino-1-(5''-phospho-D-ribosyl)-4-imidazolecarboxamide => D-erythro-1-(Imidazol-4-yl)glycerol 3-phosphate. N-(5'-Phospho-D-1'-ribulosylformimino)-5-amino-1-(5''-phospho-D-ribosyl)-4-imidazolecarboxamide + L-Glutamine <=> D-erythro-1-(Imidazol-4-yl)glycerol 3-phosphate + 1-(5'-Phosphoribosyl)-5-amino-4-imidazolecarboxamide + L-Glutamate (R04558, EC 4.3.2.10). Catalysed by imidazole glycerol-phosphate synthase subunit HisF: hisF (PMK1_04924); imidazole glycerol-phosphate synthase subunit HisH: hisH (PMK1_04922).
6. D-erythro-1-(Imidazol-4-yl)glycerol 3-phosphate => 3-(Imidazol-4-yl)-2-oxopropyl phosphate. D-erythro-1-(Imidazol-4-yl)glycerol 3-phosphate <=> 3-(Imidazol-4-yl)-2-oxopropyl phosphate + H2O (R03457, EC 4.2.1.19). Catalysed by imidazoleglycerol-phosphate dehydratase / histidinol-phosphatase: hisB (PMK1_04921).
7. 3-(Imidazol-4-yl)-2-oxopropyl phosphate => L-Histidinol phosphate. L-Histidinol phosphate + 2-Oxoglutarate <=> 3-(Imidazol-4-yl)-2-oxopropyl phosphate + L-Glutamate (R03243, EC 2.6.1.9). Catalysed by histidinol-phosphate aminotransferase: hisC (PMK1_04920).
8. L-Histidinol phosphate => L-Histidinol. L-Histidinol phosphate + H2O <=> L-Histidinol + Orthophosphate (R03013, EC 3.1.3.15). Catalysed by imidazoleglycerol-phosphate dehydratase / histidinol-phosphatase: hisB.
9. L-Histidinol => L-Histidinal. L-Histidinol + NAD+ <=> L-Histidinal + NADH + H+ (R03012, EC 1.1.1.23). Catalysed by histidinol dehydrogenase: hisD (PMK1_04919).
10. L-Histidinal => L-Histidine. L-Histidinal + H2O + NAD+ <=> L-Histidine + NADH + H+ (R01163, EC 1.1.1.23). Catalysed by histidinol dehydrogenase: hisD.

Reaction sequence 5:
1. Phosphoenolpyruvate + D-Erythrose 4-phosphate => 2-Dehydro-3-deoxy-D-arabino-heptonate 7-phosphate. Phosphoenolpyruvate + D-Erythrose 4-phosphate + H2O <=> 2-Dehydro-3-deoxy-D-arabino-heptonate 7-phosphate + Orthophosphate (R01826, EC 2.5.1.54). Catalysed by 3-deoxy-7-phosphoheptulonate synthase: aroF (PMK1_00417), aroG_1 (PMK1_03094), aroG_2 (PMK1_04529).
2. 2-Dehydro-3-deoxy-D-arabino-heptonate 7-phosphate => 3-Dehydroquinate. 2-Dehydro-3-deoxy-D-arabino-heptonate 7-phosphate <=> 3-Dehydroquinate + Orthophosphate (R03083, EC 4.2.3.4). Catalysed by 3-dehydroquinate synthase: aroB (PMK1_01265).
3. 3-Dehydroquinate => 3-Dehydroshikimate. 3-Dehydroquinate <=> 3-Dehydroshikimate + H2O (R03084, EC 4.2.1.10). Catalysed by 3-dehydroquinate dehydratase I: aroD (PMK1_02381); 3-dehydroquinate dehydratase II: aroQ (PMK1_01171).
4. 3-Dehydroshikimate => Shikimate. Shikimate + NADP+ <=> 3-Dehydroshikimate + NADPH + H+ (R02413, EC 1.1.1.25). Catalysed by shikimate dehydrogenase: aroE_1 (PMK1_01186).
5. Shikimate => Shikimate 3-phosphate. ATP + Shikimate <=> ADP + Shikimate 3-phosphate (R02412, EC 2.7.1.71). Catalysed by shikimate kinase: aroK (PMK1_01266), aroL (PMK1_02660).
6. Shikimate 3-phosphate => 5-O-(1-Carboxyvinyl)-3-phosphoshikimate. Phosphoenolpyruvate + Shikimate 3-phosphate <=> Orthophosphate + 5-O-(1-Carboxyvinyl)-3-phosphoshikimate (R03460, EC 2.5.1.19). Catalysed by 3-phosphoshikimate 1-carboxyvinyltransferase: aroA (PMK1_03272).
7. 5-O-(1-Carboxyvinyl)-3-phosphoshikimate => Chorismate. 5-O-(1-Carboxyvinyl)-3-phosphoshikimate <=> Chorismate + Orthophosphate (R01714, EC 4.2.3.5). Catalysed by chorismate synthase: aroC (PMK1_00216).

Reaction sequence 6:
1. Chorismate => Anthranilate. Chorismate + Ammonia <=> Anthranilate + Pyruvate + H2O (R00985, EC 4.1.3.27). Catalysed by anthranilate synthase component I: trpE (PMK1_03642); anthranilate synthase/phosphoribosyltransferase: trpD (PMK1_03641). Alternatively: Chorismate + L-Glutamine <=> Anthranilate + Pyruvate + L-Glutamate (R00986, EC 4.1.3.27). Catalysed by anthranilate synthase component I: trpE; anthranilate synthase/phosphoribosyltransferase: trpD.
2. Anthranilate => N-(5-Phospho-D-ribosyl)anthranilate. N-(5-Phospho-D-ribosyl)anthranilate + Diphosphate <=> Anthranilate + 5-Phospho-alpha-D-ribose 1-diphosphate (R01073, EC 2.4.2.18). Catalysed by anthranilate synthase/phosphoribosyltransferase: trpD.
3. N-(5-Phospho-D-ribosyl)anthranilate <=> 1-(2-Carboxyphenylamino)-1-deoxy-D-ribulose 5-phosphate (R03509, EC 5.3.1.24). Catalysed by phosphoribosylanthranilate isomerase: trpF_1 (PMK1_ndm00069), trpF_2 (PMK1_ndm00078), trpF_3 (PMK1_ndm00087); indole-3-glycerol phosphate synthase / phosphoribosylanthranilate isomerase: trpC (PMK1_03640).
4. 1-(2-Carboxyphenylamino)-1-deoxy-D-ribulose 5-phosphate => Indoleglycerol phosphate. 1-(2-Carboxyphenylamino)-1-deoxy-D-ribulose 5-phosphate <=> Indoleglycerol phosphate + CO2 + H2O (R03508, EC 4.1.1.48). Catalysed by indole-3-glycerol phosphate synthase / phosphoribosylanthranilate isomerase: trpC.
5. Indoleglycerol phosphate => L-Tryptophan. L-Serine + Indoleglycerol phosphate <=> L-Tryptophan + D-Glyceraldehyde 3-phosphate + H2O (R02722, EC 4.2.1.20). Catalysed by tryptophan synthase alpha chain: trpA (PMK1_03638); tryptophan synthase beta chain: trpB (PMK1_03639).

Reaction sequence 7:
1. Glycerone phosphate <=> D-Glyceraldehyde 3-phosphate. D-Glyceraldehyde 3-phosphate <=> Glycerone phosphate (R01015, EC 5.3.1.1). Catalysed by triosephosphate isomerase (TIM): tpiA (PMK1_01509).
2. D-Glyceraldehyde 3-phosphate <=> 3-Phospho-D-glyceroyl phosphate. D-Glyceraldehyde 3-phosphate + Orthophosphate + NAD+ <=> 3-Phospho-D-glyceroyl phosphate + NADH + H+ (R01061, EC 1.2.1.12). Catalysed by glyceraldehyde 3-phosphate dehydrogenase (phosphorylating): gapA (PMK1_03575), gap (PMK1_03820).
3. 3-Phospho-D-glyceroyl phosphate <=> 3-Phospho-D-glycerate. ATP + 3-Phospho-D-glycerate <=> ADP + 3-Phospho-D-glyceroyl phosphate (R01512, EC 2.7.2.3). Catalysed by phosphoglycerate kinase: pgk (PMK1_00840).
4. 3-Phospho-D-glycerate <=> 2-Phospho-D-glycerate. 2-Phospho-D-glycerate <=> 3-Phospho-D-glycerate (R01518, EC 5.4.2.11, 5.4.2.12). Catalysed by 2,3-bisphosphoglycerate-dependent phosphoglycerate mutase: gpmA (PMK1_03095); 2,3-bisphosphoglycerate-independent phosphoglycerate mutase: gpmI (PMK1_01460); 2,3-bisphosphoglycerate-dependent phosphoglycerate mutase: pspB_1 (PMK1_02313).
5. 2-Phospho-D-glycerate <=> Phosphoenolpyruvate. 2-Phospho-D-glycerate <=> Phosphoenolpyruvate + H2O (R00658, EC 4.2.1.11). Catalysed by enolase 1/2/3: eno (PMK1_00604).
6. Phosphoenolpyruvate => Pyruvate. ATP + Pyruvate <=> ADP + Phosphoenolpyruvate (R00200, EC 2.7.1.40). Catalysed by pyruvate kinase: pykF (PMK1_04497), pykA (PMK1_04731).

Reaction sequence 8:
1. L-Glutamate => N-Acetyl-L-glutamate. Acetyl-CoA + L-Glutamate <=> CoA + N-Acetyl-L-glutamate (R00259, EC 2.3.1.1). Catalysed by amino-acid N-acetyltransferase: argA (PMK1_00707).
2. N-Acetyl-L-glutamate => N-Acetyl-L-glutamate 5-phosphate. ATP + N-Acetyl-L-glutamate <=> ADP + N-Acetyl-L-glutamate 5-phosphate (R02649, EC 2.7.2.8). Catalysed by acetylglutamate kinase: argB (PMK1_01738).
3. N-Acetyl-L-glutamate 5-phosphate => N-Acetyl-L-glutamate 5-semialdehyde. N-Acetyl-L-glutamate 5-semialdehyde + Orthophosphate + NADP+ <=> N-Acetyl-L-glutamate 5-phosphate + NADPH + H+ (R03443, EC 1.2.1.38). Catalysed by N-acetyl-gamma-glutamyl-phosphate reductase: argC (PMK1_01737).
4. N-Acetyl-L-glutamate 5-semialdehyde => N-Acetylornithine. N-Acetylornithine + 2-Oxoglutarate <=> N-Acetyl-L-glutamate 5-semialdehyde + L-Glutamate (R02283, EC 2.6.1.11). Catalysed by acetylornithine/N-succinyldiaminopimelate aminotransferase: argD.
5. N-Acetylornithine => L-Ornithine. N-Acetylornithine + H2O <=> Acetate + L-Ornithine (R00669, EC 3.5.1.16). Catalysed by acetylornithine deacetylase: argE (PMK1_01736).

Reaction sequence 9:
1. D-Fructose 6-phosphate + D-Glyceraldehyde 3-phosphate <=> D-Erythrose 4-phosphate + D-Xylulose 5-phosphate (R01067, EC 2.2.1.1). Catalysed by transketolase: tktB (PMK1_00296), tktA_1 (PMK1_00842), fas2 (PMK1_02930), dxs_2 (PMK1_02931), tkt (PMK1_03160), dxs_3 (PMK1_03161), tktA_2 (PMK1_03466).
2. D-Erythrose 4-phosphate + D-Fructose 6-phosphate <=> Sedoheptulose 7-phosphate + D-Glyceraldehyde 3-phosphate. Sedoheptulose 7-phosphate + D-Glyceraldehyde 3-phosphate <=> D-Erythrose 4-phosphate + D-Fructose 6-phosphate (R08575, EC 2.2.1.2). Catalysed by transaldolase: talA_1 (PMK1_00295), talB (PMK1_02327), talA_2 (PMK1_03465).
3. Sedoheptulose 7-phosphate + D-Glyceraldehyde 3-phosphate <=> D-Ribose 5-phosphate + D-Xylulose 5-phosphate (R01641, EC 2.2.1.1). Catalysed by transketolase: tktB, tktA_1, fas2, dxs_2, tkt, dxs_3, tktA_2.
4. D-Xylulose 5-phosphate <=> D-Ribulose 5-phosphate. D-Ribulose 5-phosphate <=> D-Xylulose 5-phosphate (R01529, EC 5.1.3.1). Catalysed by ribulose-phosphate 3-epimerase: rpe (PMK1_01262).
5. D-Ribulose 5-phosphate <=> D-Ribose 5-phosphate. D-Ribose 5-phosphate <=> D-Ribulose 5-phosphate (R01056, EC 5.3.1.6). Catalysed by ribose 5-phosphate isomerase A: rpiA (PMK1_00834); ribose 5-phosphate isomerase B: ywlF (PMK1_03464).

Reaction sequence 10:
1. 3-Phospho-D-glycerate <=> 3-Phosphonooxypyruvate. 3-Phospho-D-glycerate + NAD+ <=> 3-Phosphonooxypyruvate + NADH + H+ (R01513, EC 1.1.1.95). Catalysed by D-3-phosphoglycerate dehydrogenase / 2-oxoglutarate reductase: serA_1 (PMK1_00833), yoaD_1 (PMK1_02568), yoaD_2 (PMK1_02969), serA_2 (PMK1_03955).
2. 3-Phosphonooxypyruvate <=> O-Phospho-L-serine. O-Phospho-L-serine + 2-Oxoglutarate <=> 3-Phosphonooxypyruvate + L-Glutamate (R04173, EC 2.6.1.52). Catalysed by phosphoserine aminotransferase: serC (PMK1_03271).
3. O-Phospho-L-serine => L-Serine. O-Phospho-L-serine + H2O <=> L-Serine + Orthophosphate (R00582, EC 3.1.3.3). Catalysed by phosphoserine phosphatase: serB (PMK1_02306).

Reaction sequence 11:
1. Chorismate <=> Prephenate (R01715, EC 5.4.99.5). Catalysed by chorismate mutase / prephenate dehydratase: pheA (PMK1_00414); chorismate mutase / prephenate dehydrogenase: tyrA (PMK1_00416).
2. Prephenate => Phenylpyruvate. Prephenate <=> Phenylpyruvate + H2O + CO2 (R01373, EC 4.2.1.51, 4.2.1.91). Catalysed by cyclohexadienyl dehydratase: pheC (PMK1_00455); chorismate mutase / prephenate dehydratase: pheA.
3. Phenylpyruvate => L-Phenylalanine. L-Phenylalanine + 2-Oxoglutarate <=> Phenylpyruvate + L-Glutamate (R00694, EC 2.6.1.1, 2.6.1.57, 2.6.1.9). Catalysed by aspartate aminotransferase: aspC (PMK1_03292); histidinol-phosphate aminotransferase: hisC; aromatic-amino-acid transaminase: tyrB_1 (PMK1_01915), tyrB_2 (PMK1_03759).

Reaction sequence 12:
1. Chorismate => Prephenate. Reaction R01715 (pheA, tyrA), as in step 1 of reaction sequence 11.
2. Prephenate => 3-(4-Hydroxyphenyl)pyruvate. Prephenate + NAD+ <=> 3-(4-Hydroxyphenyl)pyruvate + CO2 + NADH + H+ (R01728, EC 1.3.1.12). Catalysed by chorismate mutase / prephenate dehydrogenase: tyrA.
3. 3-(4-Hydroxyphenyl)pyruvate => L-Tyrosine. L-Tyrosine + 2-Oxoglutarate <=> 3-(4-Hydroxyphenyl)pyruvate + L-Glutamate (R00734, EC 2.6.1.1, 2.6.1.57, 2.6.1.9). Catalysed by aspartate aminotransferase: aspC; histidinol-phosphate aminotransferase: hisC; aromatic-amino-acid transaminase: tyrB_1, tyrB_2.

Reaction sequence 13:
1. Oxaloacetate + Acetyl-CoA => Citrate. Citrate + CoA <=> Acetyl-CoA + H2O + Oxaloacetate (R00351, EC 2.3.3.1). Catalysed by citrate synthase: gltA_1 (PMK1_02820), gltA_2 (PMK1_03063).
2. Citrate => Isocitrate. Citrate <=> cis-Aconitate + H2O (R01325, EC 4.2.1.3). Catalysed by aconitate hydratase 2 / 2-methylisocitrate dehydratase: acnB (PMK1_02432); aconitate hydratase A / 2-methylisocitrate dehydratase: acnA (PMK1_03658). Then: Isocitrate <=> cis-Aconitate + H2O (R01900, EC 4.2.1.3). Catalysed by aconitate hydratase 2 / 2-methylisocitrate dehydratase: acnB; aconitate hydratase A / 2-methylisocitrate dehydratase: acnA. Alternatively: Citrate <=> Isocitrate (R01324, EC 4.2.1.3). Catalysed by aconitate hydratase 2 / 2-methylisocitrate dehydratase: acnB; aconitate hydratase A / 2-methylisocitrate dehydratase: acnA.
3. Isocitrate => 2-Oxoglutarate. Isocitrate + NADP+ <=> Oxalosuccinate + NADPH + H+ (R01899, EC 1.1.1.42). Catalysed by isocitrate dehydrogenase: icd (PMK1_03484). Then: Oxalosuccinate <=> 2-Oxoglutarate + CO2 (R00268, EC 1.1.1.42). Catalysed by isocitrate dehydrogenase: icd. Alternatively: Isocitrate + NADP+ <=> 2-Oxoglutarate + CO2 + NADPH + H+ (R00267, EC 1.1.1.42). Catalysed by isocitrate dehydrogenase: icd.

Reaction sequence 14:
1. L-Glutamate => L-Glutamyl 5-phosphate. ATP + L-Glutamate <=> ADP + L-Glutamyl 5-phosphate (R00239, EC 2.7.2.11). Catalysed by glutamate 5-kinase: proB (PMK1_02607).
2. L-Glutamyl 5-phosphate => L-Glutamate 5-semialdehyde. L-Glutamate 5-semialdehyde + Orthophosphate + NADP+ <=> L-Glutamyl 5-phosphate + NADPH + H+ (R03313, EC 1.2.1.41). Catalysed by glutamate-5-semialdehyde dehydrogenase: proA (PMK1_02606).
3. L-Glutamate 5-semialdehyde => (S)-1-Pyrroline-5-carboxylate. L-Glutamate 5-semialdehyde <=> (S)-1-Pyrroline-5-carboxylate + H2O (R03314). Non-enzymatic.
4. (S)-1-Pyrroline-5-carboxylate => L-Proline. L-Proline + NADP+ <=> (S)-1-Pyrroline-5-carboxylate + NADPH + H+ (R01251, EC 1.5.1.2). Catalysed by pyrroline-5-carboxylate reductase: proC (PMK1_02657).

Reaction sequence 15:
1. Carbamoyl phosphate + L-Ornithine => L-Citrulline. Carbamoyl phosphate + L-Ornithine <=> Orthophosphate + L-Citrulline (R01398, EC 2.1.3.3). Catalysed by ornithine carbamoyltransferase: argI (PMK1_02127).
2. L-Citrulline + L-Aspartate => N-(L-Arginino)succinate. ATP + L-Citrulline + L-Aspartate <=> AMP + Diphosphate + N-(L-Arginino)succinate (R01954, EC 6.3.4.5). Catalysed by argininosuccinate synthase: argG (PMK1_01088).
3. N-(L-Arginino)succinate => L-Arginine + Fumarate. N-(L-Arginino)succinate <=> Fumarate + L-Arginine (R01086, EC 4.3.2.1). Catalysed by argininosuccinate lyase: argH (PMK1_01739).

Reaction sequence 16:
1. L-Serine => O-Acetyl-L-serine. L-Serine + Acetyl-CoA <=> O-Acetyl-L-serine + CoA (R00586, EC 2.3.1.30). Catalysed by serine O-acetyltransferase: cysE (PMK1_01455).
2. O-Acetyl-L-serine + Hydrogen sulfide => L-Cysteine. O-Acetyl-L-serine + Hydrogen sulfide <=> L-Cysteine + Acetate (R00897, EC 2.5.1.47). Catalysed by cysteine synthase: cysK (PMK1_00258), sbnA (PMK1_02738).

Reaction sequence 17:
1. L-Serine + L-Homocysteine => L-Cystathionine. L-Serine + L-Homocysteine <=> L-Cystathionine + H2O (R01290, EC 4.2.1.22). Catalysed by cystathionine beta-synthase: cbs (PMK1_00884).
2. L-Cystathionine => L-Cysteine. L-Cystathionine + H2O <=> L-Cysteine + Ammonia + 2-Oxobutanoate (R01001, EC 4.4.1.1). Catalysed by cystathionine gamma-lyase: metC_1 (PMK1_00885).

Reaction sequence 18 (genes listed for only part of it):
1. L-Methionine => S-Adenosyl-L-methionine. Orthophosphate + Diphosphate + S-Adenosyl-L-methionine <=> ATP + L-Methionine + H2O (R00177, EC 2.5.1.6). Catalysed by S-adenosylmethionine synthetase: metK (PMK1_00846).
2. S-Adenosyl-L-methionine => S-Adenosyl-L-homocysteine. Reaction R10404. No gene is listed for this step.
3. S-Adenosyl-L-homocysteine => S-Ribosyl-L-homocysteine. S-Adenosyl-L-homocysteine + H2O <=> S-Ribosyl-L-homocysteine + Adenine (R00194, EC 3.2.2.9). Catalysed by adenosylhomocysteine nucleosidase: mtnN (PMK1_02482).
4. S-Ribosyl-L-homocysteine => L-Homocysteine. S-Ribosyl-L-homocysteine <=> (S)-4,5-Dihydroxypentane-2,3-dione + L-Homocysteine (R01291, EC 4.4.1.21). Catalysed by S-ribosylhomocysteine lyase: luxS (PMK1_00494).
5. L-Homocysteine => L-Cystathionine. Reaction R10305. No gene is listed for this step.
6. L-Cystathionine => L-Cysteine. Reaction R01001 (metC_1), as in step 2 of reaction sequence 17.

Reaction sequence 19 (genes listed for only part of it):
1. Pyruvate => (R)-2-Methylmalate. Reaction R07399. No gene is listed for this step.
2. (R)-2-Methylmalate => 2-Methylmaleate. (R)-2-Methylmalate <=> 2-Methylmaleate + H2O (R03896, EC 4.2.1.35). Catalysed by 3-isopropylmalate/(R)-2-methylmalate dehydratase large subunit: leuC (PMK1_02386); 3-isopropylmalate/(R)-2-methylmalate dehydratase small subunit: leuD1 (PMK1_02385).
3. 2-Methylmaleate => D-erythro-3-Methylmalate. 2-Methylmaleate + H2O <=> D-erythro-3-Methylmalate (R03898, EC 4.2.1.35). Catalysed by 3-isopropylmalate/(R)-2-methylmalate dehydratase large subunit: leuC; 3-isopropylmalate/(R)-2-methylmalate dehydratase small subunit: leuD1.
4. D-erythro-3-Methylmalate => 2-Oxobutanoate. 2-Oxobutanoate + CO2 + NADH + H+ <=> D-erythro-3-Methylmalate + NAD+ (R00994, EC 1.1.1.85). Catalysed by 3-isopropylmalate dehydrogenase: leuB (PMK1_02387).

Reaction sequence 20 (genes listed for only part of it):
1. D-Ribulose 5-phosphate + Formaldehyde <=> D-arabino-Hex-3-ulose 6-phosphate. Reaction R05338. No gene is listed for this step.
2. D-arabino-Hex-3-ulose 6-phosphate <=> D-Fructose 6-phosphate. Reaction R05339. No gene is listed for this step.
3. D-Fructose 6-phosphate <=> D-Fructose 1,6-bisphosphate. ATP + D-Fructose 6-phosphate <=> ADP + D-Fructose 1,6-bisphosphate (R00756, EC 2.7.1.11). Catalysed by 6-phosphofructokinase 1: pfkA (PMK1_01713); 6-phosphofructokinase 2: pfkB (PMK1_04550).
4. D-Fructose 1,6-bisphosphate <=> D-Glyceraldehyde 3-phosphate. D-Fructose 1,6-bisphosphate <=> Glycerone phosphate + D-Glyceraldehyde 3-phosphate (R01068, EC 4.1.2.13). Catalysed by fructose-bisphosphate aldolase, class II: fbaA (PMK1_00839), fba (PMK1_02678); fructose-bisphosphate aldolase, class I: fbaB (PMK1_00036).

Further reactions:
N-Acetyl-L-citrulline => L-Citrulline. N-Acetyl-L-citrulline + H2O <=> Acetate + L-Citrulline (R09107, EC 3.5.1.16). Catalysed by acetylornithine deacetylase: argE.
L-Threonine => 2-Oxobutanoate. L-Threonine <=> 2-Oxobutanoate + Ammonia (R00996, EC 4.3.1.19). Catalysed by threonine dehydratase: ilvA (PMK1_01758), tdcB (PMK1_04656).
O-Phospho-L-homoserine => L-Threonine. O-Phospho-L-homoserine + H2O <=> L-Threonine + Orthophosphate (R01466, EC 4.2.3.1). Catalysed by threonine synthase: thrC (PMK1_02323).
Prephenate => L-Arogenate. Oxaloacetate + L-Arogenate <=> L-Aspartate + Prephenate (R01731, EC 2.6.1.57). Catalysed by aromatic-amino-acid transaminase: tyrB_1, tyrB_2.
L-Arogenate => L-Phenylalanine. L-Arogenate <=> L-Phenylalanine + H2O + CO2 (R00691, EC 4.2.1.51, 4.2.1.91). Catalysed by cyclohexadienyl dehydratase: pheC; chorismate mutase / prephenate dehydratase: pheA.
D-Ribose 5-phosphate => 5-Phospho-alpha-D-ribose 1-diphosphate. ATP + D-Ribose 5-phosphate <=> AMP + 5-Phospho-alpha-D-ribose 1-diphosphate (R01049, EC 2.7.6.1). Catalysed by ribose-phosphate pyrophosphokinase: prs (PMK1_04605).
L-Aspartate 4-semialdehyde => L-2,4-Diaminobutanoate. L-Glutamate + L-Aspartate 4-semialdehyde <=> 2-Oxoglutarate + L-2,4-Diaminobutanoate (R06977, EC 2.6.1.76). Catalysed by diaminobutyrate-2-oxoglutarate transaminase: dat (PMK1_04141).
3-Methyl-2-oxobutanoic acid => alpha-Isopropylmalate. alpha-Isopropylmalate + CoA <=> Acetyl-CoA + 3-Methyl-2-oxobutanoic acid + H2O (R01213, EC 2.3.3.13). Catalysed by 2-isopropylmalate synthase: leuA_1 (PMK1_00492), leuA_2 (PMK1_02388).
alpha-Isopropylmalate => (2R,3S)-3-Isopropylmalate. (2R,3S)-3-Isopropylmalate <=> alpha-Isopropylmalate (R10170, EC 4.2.1.33). Catalysed by 3-isopropylmalate/(R)-2-methylmalate dehydratase large subunit: leuC; 3-isopropylmalate/(R)-2-methylmalate dehydratase small subunit: leuD1.
(2R,3S)-3-Isopropylmalate => 4-Methyl-2-oxopentanoate. (2R,3S)-3-Isopropylmalate + NAD+ <=> 4-Methyl-2-oxopentanoate + CO2 + NADH + H+ (R10052, EC 1.1.1.85). Catalysed by 3-isopropylmalate dehydrogenase: leuB.
L-Aspartate <=> Oxaloacetate. L-Aspartate + 2-Oxoglutarate <=> Oxaloacetate + L-Glutamate (R00355, EC 2.6.1.1). Catalysed by aspartate aminotransferase: aspC.
L-Aspartate => L-Asparagine. ATP + L-Aspartate + Ammonia <=> AMP + Diphosphate + L-Asparagine (R00483, EC 6.3.1.1). Catalysed by aspartate--ammonia ligase: asnA (PMK1_01648).
L-Aspartate => L-Asparagine. ATP + L-Aspartate + L-Glutamine + H2O <=> AMP + Diphosphate + L-Asparagine + L-Glutamate (R00578, EC 6.3.5.4). Catalysed by asparagine synthase (glutamine-hydrolysing): asnB (PMK1_03029).
L-Glutamate => L-Glutamine. ATP + L-Glutamate + Ammonia <=> ADP + Orthophosphate + L-Glutamine (R00253, EC 6.3.1.2). Catalysed by glutamine synthetase: glnA (PMK1_01673).
L-Glutamine => L-Glutamate. 2 L-Glutamate + NADP+ <=> L-Glutamine + 2-Oxoglutarate + NADPH + H+ (R00114, EC 1.4.1.13). Catalysed by glutamate synthase (NADPH) large chain: gltB (PMK1_01132); glutamate synthase (NADPH) small chain: gltD_2 (PMK1_01133).
L-Threonine <=> Glycine. L-Threonine <=> Glycine + Acetaldehyde (R00751, EC 4.1.2.48). Catalysed by threonine aldolase: ltaE (PMK1_03239).
Glycine <=> L-Serine. 5,10-Methylenetetrahydrofolate + Glycine + H2O <=> Tetrahydrofolate + L-Serine (R00945, EC 2.1.2.1). Catalysed by glycine hydroxymethyltransferase: glyA (PMK1_00373).
L-Serine => Pyruvate. L-Serine <=> Pyruvate + Ammonia (R00220, EC 4.3.1.17, 4.3.1.19). Catalysed by L-serine dehydratase: sdaB (PMK1_00621), sdaA (PMK1_04692); threonine dehydratase: ilvA, tdcB.
2-Oxoglutarate <=> L-Glutamate. L-Alanine + 2-Oxoglutarate <=> Pyruvate + L-Glutamate (R00258, EC 2.6.1.2). Catalysed by alanine-synthesizing transaminase: alaA (PMK1_00178).
(S)-1-Pyrroline-5-carboxylate => L-Proline. L-Proline + NAD+ <=> (S)-1-Pyrroline-5-carboxylate + NADH + H+ (R01248, EC 1.5.1.2). Catalysed by pyrroline-5-carboxylate reductase: proC.
O-Phospho-L-serine => L-Cysteine. O-Phospho-L-serine + Hydrogen sulfide <=> L-Cysteine + Orthophosphate (R07274, EC 2.5.1.47). Catalysed by cysteine synthase: cysK, sbnA.
O-Acetyl-L-serine => S-Sulfo-L-cysteine. O-Acetyl-L-serine + Thiosulfate <=> S-Sulfo-L-cysteine + Acetate (R03132, EC 2.5.1.144). Catalysed by S-sulfo-L-cysteine synthase (O-acetyl-L-serine-dependent): cysM (PMK1_00266).
L-Histidinol => L-Histidine. L-Histidinol + 2 NAD+ + H2O <=> L-Histidine + 2 NADH + 2 H+ (R01158, EC 1.1.1.23). Catalysed by histidinol dehydrogenase: hisD.
L-Leucine <=> 4-Methyl-2-oxopentanoate. L-Leucine + 2-Oxoglutarate <=> 4-Methyl-2-oxopentanoate + L-Glutamate (R01090, EC 2.6.1.42). Catalysed by branched-chain amino acid aminotransferase: ilvE.

Name of this pathway: Biosynthesis of amino acids - Klebsiella pneumoniae PMK1
KEGG pathway kpx01230
Class: Pathway map

This map presents a modular architecture of the biosynthesis pathways of twenty amino acids, which may be viewed as consisting of the core part and its extensions. The core part is the KEGG module for conversion of three-carbon compounds from glyceraldehyde-3P to pyruvate, together with the pathways around serine and glycine. This KEGG module is the most conserved one in the KEGG MODULE database and is found in almost all the completely sequenced genomes. The extensions are the pathways containing the reaction modules RM001, RM033, RM032, and RM002 for biosynthesis of branched-chain amino acids (left) and basic amino acids (bottom), and the pathways for biosynthesis of histidine and aromatic amino acids (top right). It is interesting to note that the so-called essential amino acids that cannot be synthesized in human and other organisms generally appear in these extensions. Furthermore, the bottom extension of basic amino acids appears to be most divergent containing multiple pathways for lysine biosynthesis and multiple gene sets for arginine biosynthesis.

Modules complete in this genome:
Valine/isoleucine biosynthesis, pyruvate => valine / 2-oxobutanoate => isoleucine (M00019)
Serine biosynthesis, glycerate-3P => serine (M00020)
Cysteine biosynthesis, serine => cysteine (M00021)
Shikimate pathway, phosphoenolpyruvate + erythrose-4P => chorismate (M00022)
Tryptophan biosynthesis, chorismate => tryptophan (M00023)
Phenylalanine biosynthesis, chorismate => phenylpyruvate => phenylalanine (M00024)
Tyrosine biosynthesis, chorismate => HPP => tyrosine (M00025)
Histidine biosynthesis, PRPP => histidine (M00026)
Ornithine biosynthesis, glutamate => ornithine (M00028)
Cysteine biosynthesis, homocysteine + serine => cysteine (M00338)
Citrate cycle, first carbon oxidation, oxaloacetate => 2-oxoglutarate (M00010)
Glycolysis, core module involving three-carbon compounds (M00002)
PRPP biosynthesis, ribose-5P => PRPP (M00005)
Pentose phosphate pathway, non-oxidative phase, fructose-6P => ribose-5P (M00007)
Proline biosynthesis, glutamate => proline (M00015)
Lysine biosynthesis, succinyl-DAP pathway, aspartate => lysine (M00016)
Methionine biosynthesis, aspartate => homoserine => methionine (M00017)
Threonine biosynthesis, aspartate => homoserine => threonine (M00018)
Isoleucine biosynthesis, threonine => 2-oxobutanoate => isoleucine (M00570)
Leucine biosynthesis, 2-oxoisovalerate => 2-oxoisocaproate (M00432)
Arginine biosynthesis, ornithine => arginine (M00844)
